A KEGG organism pathway
Organism: Streptococcus salivarius JIM8777 (Prokaryotes > Bacteria > Bacilli > Streptococcus)
Projected from a reference pathway through KEGG orthologs, so not all of it need apply to this organism.
Only part of this genome's gene assignments is listed here.

## Reactions
* L-Selenocysteine => L-Alanine + Hydrogen selenide. L-Selenocysteine + Reduced acceptor <=> Hydrogen selenide + L-Alanine + Acceptor (R03599, EC 4.4.1.16). Catalysed by cysteine desulfurase / selenocysteine lyase: csd (SALIVA_0179).
* L-Selenocysteine => L-Selenocystathionine. O-Phosphorylhomoserine + L-Selenocysteine <=> L-Selenocystathionine + Orthophosphate (R04944, EC 2.5.1.48). Catalysed by cystathionine gamma-synthase: metB (SALIVA_0327).
* L-Selenocystathionine => Selenohomocysteine. L-Selenocystathionine + H2O <=> Selenohomocysteine + Ammonia + Pyruvate (R04941, EC 4.4.1.13). Catalysed by cysteine-S-conjugate beta-lyase: patB (SALIVA_0328).
* Selenohomocysteine => L-Selenomethionine. Selenohomocysteine + 5-Methyltetrahydropteroyltri-L-glutamate <=> L-Selenomethionine + Tetrahydropteroyltri-L-glutamate (R09365, EC 2.1.1.14). Catalysed by 5-methyltetrahydropteroyltriglutamate--homocysteine methyltransferase: metE (SALIVA_1248).
* L-Selenomethionine => Selenomethionyl-tRNA(Met). ATP + L-Selenomethionine + tRNA(Met) <=> AMP + Diphosphate + Selenomethionyl-tRNA(Met) (R04773, EC 6.1.1.10). Catalysed by methionyl-tRNA synthetase: metG (SALIVA_0427).
* L-Selenocysteine => L-Selenocystathionine. O-Succinyl-L-homoserine + L-Selenocysteine <=> L-Selenocystathionine + Succinate (R04946, EC 2.5.1.48). Catalysed by cystathionine gamma-synthase: metB.
* Selenite => Hydrogen selenide. Hydrogen selenide + 3 NADP+ + 3 H2O <=> Selenite + 3 NADPH + 5 H+ (R03596, EC 1.8.1.9). Catalysed by thioredoxin reductase (NADPH): trxB1 (SALIVA_1719).
* Methylselenic acid => Methaneselenol. 2 NADPH + 2 H+ + Methylselenic acid <=> 2 NADP+ + 2 H2O + Methaneselenol (R09372, EC 1.8.1.9). Catalysed by thioredoxin reductase (NADPH): trxB1.

Name of this pathway: Selenocompound metabolism - Streptococcus salivarius JIM8777
KEGG pathway stj00450
Class: Metabolism > Metabolism of other amino acids
